Results_151006_Aerobic_0.25_iMM904_NADcorrected_1127_FTHFLm_Rintala_Aerobic (tlawrence3/Tasmanian-Devil): Ubiquinone Biosynthesis
Organism: Saccharomyces cerevisiae S288C
5 reactions.
The model file names no subsystems; reactions are grouped by the subsystem or pathway that their identifiers have in BiGG, VMH, KEGG or MetaCyc, so a group may be only a fragment of its pathway.

- 3 4 Hydroxyphenyl pyruvate + H + Nicotinamide adenine dinucleotide reduced => 3 4 Hydroxyphenyl lactate + NAD+ in the mitochondrion. 3  4 hydroxyphenyl  lactate formation (EC 1.1.1.222, 1.1.1.237), no gene assigned.
- 3 4 Hydroxyphenyl lactate => trans 4 Hydroxycinnamate + H2O in the mitochondrion. 4 hydroxycinnamate formation (EC 4.2.1.-), no gene assigned.
- trans 4 Hydroxycinnamate + ATP + Coenzyme_A => AMP + p coumaroyl CoA + Diphosphate in the mitochondrion. P coumaroyl CoA formation (EC 6.2.1.12), no gene assigned.
- Coenzyme_A + p coumaroyl CoA + H2O + NAD+ => 4 hydroxybenoyl CoA + Acetyl_CoA + H + Nicotinamide adenine dinucleotide reduced in the mitochondrion. 4 hydroxybenzoyl CoA formation, no gene assigned.
- 4 hydroxybenoyl CoA + H2O => 4_Hydroxybenzoate + Coenzyme_A + H in the mitochondrion. 4 hydroxybenzoate formation (EC 3.1.2.23), no gene assigned.